One subsystem of 1309.182 (emmamglass/ProbioticsAndWomensHealth), a genome-scale metabolic model of Streptococcus mutans: 6 reactions and 18 genes.
The model file names no subsystems; reactions are grouped by the subsystem or pathway that their identifiers have in BiGG, VMH, KEGG or MetaCyc, so a group may be only a fragment of its pathway.
Gene identifiers with a prefix, such as ran:Riean_0106, appear to be sequence matches in KEGG and can belong to other species.

- 3 NADPH + Selenite + 4 H+ <-> 3 H2O + 3 NADP + Selenide in the cytosol. Hydrogen selenide:NADP+ oxidoreductase (EC 1.8.1.-, 1.8.1.9), encoded by ran:Riean_0106 or cln:UPTC3659_1133 or taci:TDSAC_0959 or hcv:FTV88_2844 or smj:SMULJ23_1524 or lfs:HFV01_06515 or bprc:D521_1445.
- Methylselenic acid + 2 NADPH + 3 H+ <-> Methaneselenol + 2 H2O + 2 NADP in the cytosol. methaneselenol:NADP+ oxidoreductase (EC 1.8.1.9), encoded by ran:Riean_0106 or cln:UPTC3659_1133 or taci:TDSAC_0959 or hcv:FTV88_2844 or smj:SMULJ23_1524 or lfs:HFV01_06515 or bprc:D521_1445.
- Selenate + ATP <-> PPi + Adenylylselenate in the cytosol. ATP:selenate adenylyltransferase (EC 2.7.7.4), encoded by gdj:Gdia_3126 or fer:FNB15_04195 or gao:A2G06_08380 or gur:Gura_3828 or bvl:BF3285c1_0489.
- O-Phosphorylhomoserine + Selenocysteine <-> Phosphate + Selenocystathionine in the cytosol. O-phosphorylhomoserine phosphate-lyase (adding selenocysteine) (EC 2.5.1.48), encoded by smc:SmuNN2025_0442.
- Selenocystathionine + H2O <-> NH3 + Pyruvate + Selenohomocysteine in the cytosol. Selenocystathionine L-homocysteine-lyase (deaminating) (EC 4.4.1.8), encoded by fpe:Ferpe_0257 or smc:SmuNN2025_0443.
- 5-Methyltetrahydropteroyltri-L-glutamate + Selenohomocysteine <-> Tetrahydropteroyltri-L-glutamate + Selenomethionine in the cytosol. 5-methyltetrahydropteroyltri-L-glutamate:L-selenohomocysteine Se-methyltransferase (EC 2.1.1.13, 2.1.1.14), encoded by daa:AKL17_2636 or smc:SmuNN2025_0623 or smu:SMU_873.

Genes: ran:Riean_0106, cln:UPTC3659_1133, taci:TDSAC_0959, hcv:FTV88_2844, smj:SMULJ23_1524, lfs:HFV01_06515, bprc:D521_1445, gdj:Gdia_3126, fer:FNB15_04195, gao:A2G06_08380, gur:Gura_3828, bvl:BF3285c1_0489, daa:AKL17_2636, smc:SmuNN2025_0623, smu:SMU_873, fpe:Ferpe_0257, smc:SmuNN2025_0443, smc:SmuNN2025_0442

Subsystem: Selenocompound metabolism